EMBL GEMs Rubrobacter aplysinae RV113: Reactions with no subsystem
Organism: Rubrobacter aplysinae RV113
21 reactions and 17 genes.

1. Alcohol dehydrogenase (propanol), EC 1.1.1.202
   NAD+ + 1-Propanol ⇌ H+ + NADH + Propanal  (cytosol)
   Genes: WP_047865906.1 or WP_084709351.1

2. CYSS2, EC 2.5.1.47
   O-Acetyl-L-serine + Thiosulfate → Acetate + S-Sulfo-L-cysteine  (cytosol)
   Genes: WP_047863827.1

3. Cystathionine b synthase
   L-Homocysteine + L-Serine → H2O + L Cystathionine  (cytosol)

4. Cystathionine g lyase
   H2O + L Cystathionine → 2-Oxobutanoate + L-Cysteine + Ammonium  (cytosol)
   Genes: WP_084709214.1

5. Cysteine lyase (nadph)
   L-Cysteine + H+ + NADPH → L-Alanine + Hydrogen sulfide + NADP+  (cytosol)
   Genes: WP_047866243.1

6. Biomass reaction
   0.000215957 10-Formyltetrahydrofolate + 0.497466 L-Alanine + 0.000215957 S-Adenosyl-L-methionine + 0.286451 L-Arginine + 0.233442 L-Asparagine + 0.233442 L-Aspartate + 52.4155 ATP + 0.00504062 Calcium + 0.00504062 Chloride + 0.000557809 CoA + 9.68419e-05 Co2+ + 0.129292 CTP + 0.000686609 Cu2+ + 0.0886878 L-Cysteine + 0.0253397 DATP + 0.0261638 DCTP + 0.0261638 DGTP + 0.0253397 DTTP + 0.000215957 FAD + 0.00650293 Fe2+ + 0.00756142 Fe3+ + 0.254849 L-Glutamine + 0.254849 L-Glutamate + 0.59329 Glycine + 0.208303 GTP + 47.0666 H2O + 0.0917461 L-Histidine + 0.281354 L-Isoleucine + 0.189029 Potassium + 0.436303 L-Leucine + 0.332324 L-Lysine + 0.148832 L-Methionine + 0.00840103 Magnesium + 0.000215957 5,10-Methylenetetrahydrofolate + 0.000669178 Mn2+ + 9.68419e-05 Menaquinol 8 + 0.00177318 NAD+ + 0.000432883 NADP+ + 0.179414 L-Phenylalanine + 0.214074 L-Proline + 0.000215957 Pyridoxal 5'-phosphate + 0.000215957 Riboflavin + 0.208977 L-Serine + 0.004201 Sulfate + 0.000215957 5,6,7,8-Tetrahydrofolate + 0.000215957 Thiamine diphosphate + 0.245675 L-Threonine + 0.0550478 L-Tryptophan + 0.133541 L-Tyrosine + 0.0968419 Undecaprenyl-diphospho-N-acetylmuramoyl-(N-acetylglucosamine)-L-ala-D-glu-meso-2,6-diaminopimeloyl-D-ala-D-ala + 0.139553 UTP + 0.409798 L-Valine + 0.000330231 Zinc → 52.2462 ADP + 52.2462 H+ + 52.242 Phosphate + 0.749462 Diphosphate  (cytosol)

7. 3 hydroxyacyl CoA dehydratase  3 hydroxydodecanoyl CoA
   (S)-3-Hydroxydodecanoyl-CoA ⇌ H2O + Trans Dodec 2 enoyl CoA  (cytosol)
   Genes: WP_047864883.1

8. NAD(P)H-flavin oxidoreductase, EC 1.5.1.39
   Reduced FMN + NADP+ → FMN + H+ + NADPH  (cytosol)

9. 3 hydroxyacyl CoA dehydrogenase  acetoacetyl CoA
   Acetoacetyl-CoA + H+ + NADH ⇌ NAD+ + S 3 Hydroxybutyryl CoA  (cytosol)
   Genes: WP_047863972.1 or WP_047864882.1

10. 3 hydroxyacyl CoA dehydratase  3 hydroxybutanoyl CoA
   S 3 Hydroxybutyryl CoA ⇌ Crotonoyl-CoA + H2O  (cytosol)
   Genes: WP_047864883.1

11. IMP cyclohydrolase, EC 3.5.4.10
   5-Formamido-1-(5-phospho-D-ribosyl)imidazole-4-carboxamide → H2O + IMP  (cytosol)
   Genes: WP_047864682.1

12. Acetohydroxy acid isomeroreductase, EC 1.1.1.86
   (S)-2-Acetolactate + H+ + NADPH → (R)-2,3-Dihydroxy-3-methylbutanoate + NADP+  (cytosol)
   Genes: WP_047865929.1

13. 3-ketoacyl-CoA thiolase, EC 2.3.1.9
   3-Oxodecanoyl-CoA + CoA → Acetyl-CoA + Octanoyl-CoA (n-C8:0CoA)  (cytosol)

14. Hydroxymethylglutaryl CoA synthase (ir), EC 2.3.3.10
   Acetoacetyl-CoA + Acetyl-CoA + H2O → CoA + H+ + Hydroxymethylglutaryl CoA  (cytosol)

15. Methylmalonate semialdehyde dehydrogenase
   CoA + NAD+ + 2R 2 Methyl 3 oxopropanoate → CO2 + NADH + Propanoyl-CoA  (cytosol)
   Genes: WP_047866731.1

16. OP4ENH3, EC 4.2.1.80
   H2O + 2-Oxopent-4-enoate → 4-Hydroxy-2-oxopentanoate  (cytosol)
   Genes: WP_047865320.1

17. HOPNTAL3, EC 4.1.3.39
   4-Hydroxy-2-oxopentanoate → Acetaldehyde + Pyruvate  (cytosol)
   Genes: WP_084709448.1

18. L-alanine dehydrogenase, EC 1.4.1.1
   H+ + NADH + Ammonium + Pyruvate → L-Alanine + H2O + NAD+  (cytosol)
   Genes: WP_047865704.1

19. Phosphoglycerate kinase
   3-Phospho-D-glyceroyl phosphate + ADP ⇌ 3-Phospho-D-glycerate + ATP  (cytosol)
   Genes: WP_047864017.1

20. Phosphoglycerate mutase, EC 5.4.2.12
   3-Phospho-D-glycerate ⇌ D-Glycerate 2-phosphate  (cytosol)
   Genes: WP_047865588.1

21. PPGKr, EC 3.1.3.9
   D-Glucose 6-phosphate + H2O → D-Glucose + Phosphate  (cytosol)
   Genes: WP_047864021.1

Genes: WP_047865704.1, WP_047865906.1, WP_084709351.1, WP_047866243.1, WP_047863827.1, WP_084709214.1, WP_047864883.1, WP_047863972.1, WP_047864882.1, WP_084709448.1, WP_047864682.1, WP_047865929.1, WP_047866731.1, WP_047865320.1, WP_047864017.1, WP_047865588.1, WP_047864021.1